Cardiolipin Biosynthesis CL(12:0/i-13:0/18:2(9Z,11Z)/i-22:0) (SMP0620120)

Organism: Rattus norvegicus
Category: Metabolite Pathway / Metabolic
Propagated by homology from SMP0193247

Description:
Cardiolipin (CL) is an important component of the inner mitochondrial membrane where it constitutes about 20% of the total lipid composition. It is essential for the optimal function of numerous enzymes that are involved in mitochondrial energy metabolism (Wikipedia). Cardiolipin biosynthesis occurs mainly in the mitochondria, but there also exists an alternative synthesis route for CDP-diacylglycerol that takes place in the endoplasmic reticulum. This second route may supplement this pathway. All membrane-localized enzymes are coloured dark green in the image. First, dihydroxyacetone phosphate (or glycerone phosphate) from glycolysis is used by the cytosolic enzyme glycerol-3-phosphate dehydrogenase [NAD(+)] to synthesize sn-glycerol 3-phosphate. Second, the mitochondrial outer membrane enzyme glycerol-3-phosphate acyltransferase esterifies an acyl-group to the sn-1 position of sn-glycerol 3-phosphate to form 1-acyl-sn-glycerol 3-phosphate (lysophosphatidic acid or LPA). Third, the enzyme 1-acyl-sn-glycerol-3-phosphate acyltransferase converts LPA into phosphatidic acid (PA or 1,2-diacyl-sn-glycerol 3-phosphate) by esterifying an acyl-group to the sn-2 position of the glycerol backbone. PA is then transferred to the inner mitochondrial membrane to continue cardiolipin synthesis. Fourth, magnesium-dependent phosphatidate cytidylyltransferase catalyzes the conversion of PA into CDP-diacylglycerol. Fifth, CDP-diacylglycerol--glycerol-3-phosphate 3-phosphatidyltransferase synthesizes phosphatidylglycerophosphate (PGP). Sixth, phosphatidylglycerophosphatase and protein-tyrosine phosphatase dephosphorylates PGP to form phosphatidylglycerol (PG). Last, cardiolipin synthase catalyzes the synthesis of cardiolipin by transferring a phosphatidyl group from a second CDP-diacylglycerol to PG. It requires a divalent metal cation cofactor.

References:
PMID 15057822, PMID 22673903, PMID 15489334, PMID 15632090